# Pyruvate metabolism - Candidatus Portiera aleyrodidarum AD-CAI
KEGG pathway plc00620
Organism: Candidatus Portiera aleyrodidarum AD-CAI (Prokaryotes > Bacteria > other Gammaproteobacteria > Portiera)
The steps and any description are KEGG's general ones. This genome's genes are matched to them by orthology.
Class: Metabolism > Carbohydrate metabolism

Pyruvate oxidation, pyruvate => acetyl-CoA (module M00307, complete in this genome):
1) Pyruvate + Thiamin diphosphate => 2-(alpha-Hydroxyethyl)thiamine diphosphate. Pyruvate + Thiamin diphosphate <=> 2-(alpha-Hydroxyethyl)thiamine diphosphate + CO2 (R00014, EC 1.2.4.1). Catalysed by pyruvate dehydrogenase E1 component: aceE (PAD_173).
2) 2-(alpha-Hydroxyethyl)thiamine diphosphate + Enzyme N6-(lipoyl)lysine <=> [Dihydrolipoyllysine-residue acetyltransferase] S-acetyldihydrolipoyllysine + Thiamin diphosphate (R03270, EC 1.2.4.1). Catalysed by pyruvate dehydrogenase E1 component: aceE.
3) [Dihydrolipoyllysine-residue acetyltransferase] S-acetyldihydrolipoyllysine <=> Acetyl-CoA + Enzyme N6-(dihydrolipoyl)lysine. Acetyl-CoA + Enzyme N6-(dihydrolipoyl)lysine <=> CoA + [Dihydrolipoyllysine-residue acetyltransferase] S-acetyldihydrolipoyllysine (R02569, EC 2.3.1.12). Catalysed by pyruvate dehydrogenase E2 component (dihydrolipoyllysine-residue acetyltransferase): aceF (PAD_172).
  Alternative to steps 1-3: Pyruvate => Acetyl-CoA. Pyruvate + CoA + NAD+ <=> Acetyl-CoA + CO2 + NADH + H+ (R00209, EC 1.2.1.104). Catalysed by pyruvate dehydrogenase E1 component: aceE; dihydrolipoyl dehydrogenase: lpd (PAD_078); pyruvate dehydrogenase E2 component (dihydrolipoyllysine-residue acetyltransferase): aceF.
4) Enzyme N6-(dihydrolipoyl)lysine <=> Enzyme N6-(lipoyl)lysine. Enzyme N6-(dihydrolipoyl)lysine + NAD+ <=> Enzyme N6-(lipoyl)lysine + NADH + H+ (R07618, EC 1.8.1.4). Catalysed by dihydrolipoyl dehydrogenase: lpd.

Further reactions:
  Acetyl-CoA => alpha-Isopropylmalate. alpha-Isopropylmalate + CoA <=> Acetyl-CoA + 3-Methyl-2-oxobutanoic acid + H2O (R01213, EC 2.3.3.13). Catalysed by 2-isopropylmalate synthase: leuA (PAD_042).

Modules complete in this genome:
  Pyruvate oxidation, pyruvate => acetyl-CoA (M00307)
